Phenylalanine, tyrosine and tryptophan biosynthesis in an organism or community that the file does not name
Subsystem of models (egreen18/LrGG_GEM), a genome-scale metabolic model of an organism or community that the file does not name. It holds 4 reactions and 4 genes.
The model file names no subsystems; reactions are grouped by the subsystem or pathway that their identifiers have in BiGG, VMH, KEGG or MetaCyc, so a group may be only a fragment of its pathway.

reaction | equation | compartment | EC | gene rule | PMID
N-(5-Phospho-D-ribosyl)anthranilate:pyrophosphate phosphoribosyl-transferase | PRPP + Anthranilate -> PPi + H+ + N-5-phosphoribosyl-anthranilate | cytosol | 2.4.2.18 | G_LGG_RS00500 [LGG_RS00500] | -
1-(2-Carboxyphenylamino)-1-deoxy-D-ribulose-5-phosphate carboxy-lyase(cyclizing) | H+ + 1-(2-carboxyphenylamino)-1-deoxyribulose 5-phosphate -> H2O + CO2 + Indoleglycerol phosphate | cytosol | 4.1.1.48 | G_LGG_RS00495 [LGG_RS00495] | -
(1S,2R)-1-C-(indol-3-yl)glycerol 3-phosphate D-glyceraldehyde-3-phosphate-lyase | Indoleglycerol phosphate <-> Glyceraldehyde3-phosphate + indol | cytosol | 4.1.2.8, 4.2.1.20 | G_LGG_RS00485 [LGG_RS00485] and G_LGG_RS00480 [LGG_RS00480] | -
L-serine hydro-lyase (adding indole; L-tryptophan-forming) | indol + L-Serine -> H2O + L-Tryptophan | cytosol | 4.2.1.122, 4.2.1.20 | G_LGG_RS00485 [LGG_RS00485] and G_LGG_RS00480 [LGG_RS00480] | -